Reactions with no subsystem in an organism or community that the file does not name (part 3 of 3)
Subsystem of Prevotella_SEED_model (itsamit/BovineGut), a genome-scale metabolic model of an organism or community that the file does not name. It holds 372 reactions and 219 genes.

262. aminopeptidase (rxn12643_c0), EC 3.4.13.18
   H2O + Ala-Leu -> L-Alanine + L-Leucine  (cytosol_0)
   Genes: fig|6666666.670881.peg.2206 or fig|6666666.670881.peg.772

263. isotetradecanoyl-lipoteichoic acid synthesis (n=24), linked, unsubstituted (rxn10294_c0), EC 2.7.8.12
   24 CDPglycerol + Diglucosyl-1,2 diisotetradecanoylglycerol <-> 24 CMP + 24 H+ + Isotetradecanoyllipoteichoic acid (n=24), linked, unsubstituted  (cytosol_0)
   Genes: fig|6666666.670881.peg.1861

264. isotetradecanoyl-lipoteichoic acid synthesis (n=24), linked, N-acetylglucosamine substituted (rxn10312_c0), EC 2.7.8.-
   24 UDP-N-acetylglucosamine + Isotetradecanoyllipoteichoic acid (n=24), linked, unsubstituted <-> 24 UDP + Isotetradecanoyllipoteichoic acid (n=24), linked, N-acetyl-D-glucosamine  (cytosol_0)
   Genes: fig|6666666.670881.peg.110

265. FACOAL170(anteiso) (rxn05251_c0), EC 6.2.1.3
   ATP + CoA + fa12 -> PPi + AMP + fa12coa  (cytosol_0)
   Genes: fig|6666666.670881.peg.1372 or fig|6666666.670881.peg.481 or fig|6666666.670881.peg.1371 or fig|6666666.670881.peg.2608

266. Protein biosynthesis (rxn13782_c0)
   -> Protein biosynthesis  (cytosol_0)
   Genes: unknown gene and fig|6666666.670881.peg.855 and fig|6666666.670881.peg.634 and fig|6666666.670881.peg.230 and fig|6666666.670881.peg.2204 and unknown gene and fig|6666666.670881.peg.2203 and fig|6666666.670881.peg.2752 and fig|6666666.670881.peg.2409 and unknown gene and fig|6666666.670881.peg.776 and fig|6666666.670881.peg.1131 and fig|6666666.670881.peg.597 and fig|6666666.670881.peg.2653 and fig|6666666.670881.peg.2261 and fig|6666666.670881.peg.2201 and fig|6666666.670881.peg.632 and fig|6666666.670881.peg.775 and fig|6666666.670881.peg.2246 and fig|6666666.670881.peg.2346 and fig|6666666.670881.peg.2226 and fig|6666666.670881.peg.1034 and fig|6666666.670881.peg.2216 and fig|6666666.670881.peg.2208 and fig|6666666.670881.peg.722 and fig|6666666.670881.peg.1514 and fig|6666666.670881.peg.2219 and fig|6666666.670881.peg.2217 and unknown gene and fig|6666666.670881.peg.723 and fig|6666666.670881.peg.2209 and fig|6666666.670881.peg.2220 and fig|6666666.670881.peg.2223 and fig|6666666.670881.peg.2025 and fig|6666666.670881.peg.2213 and fig|6666666.670881.peg.2212 and fig|6666666.670881.peg.2224 and fig|6666666.670881.peg.3070 and fig|6666666.670881.peg.122 and fig|6666666.670881.peg.2214 and fig|6666666.670881.peg.2248 and fig|6666666.670881.peg.2210 and fig|6666666.670881.peg.2218 and unknown gene and fig|6666666.670881.peg.934 and fig|6666666.670881.peg.2754 and unknown gene and fig|6666666.670881.peg.611 and fig|6666666.670881.peg.2278 and fig|6666666.670881.peg.1597 and fig|6666666.670881.peg.2511 and fig|6666666.670881.peg.724 and fig|6666666.670881.peg.633 and fig|6666666.670881.peg.2249 and fig|6666666.670881.peg.2215 and fig|6666666.670881.peg.8 and fig|6666666.670881.peg.2254 and fig|6666666.670881.peg.2448 and fig|6666666.670881.peg.2221 and fig|6666666.670881.peg.2753 and fig|6666666.670881.peg.2202 and fig|6666666.670881.peg.2211 and fig|6666666.670881.peg.51 and fig|6666666.670881.peg.1781 and fig|6666666.670881.peg.610 and fig|6666666.670881.peg.2199 and unknown gene and fig|6666666.670881.peg.573 and fig|6666666.670881.peg.1415 and fig|6666666.670881.peg.2253 and fig|6666666.670881.peg.2968 and fig|6666666.670881.peg.2645 and fig|6666666.670881.peg.608 and fig|6666666.670881.peg.2227 and fig|6666666.670881.peg.1488 and fig|6666666.670881.peg.2222 and fig|6666666.670881.peg.2225

267. fumarate reductase (rxn08527_c0), EC 1.3.99.1
   Fumarate + Menaquinol 8 -> Succinate + Menaquinone 8  (cytosol_0)
   Genes: fig|6666666.670881.peg.2548 or (fig|6666666.670881.peg.2548 and fig|6666666.670881.peg.2547)

268. fumarate reductase (rxn08528_c0), EC 1.3.99.1
   Fumarate + 2-Demethylmenaquinol 8 <-> Succinate + 2-Demethylmenaquinone 8  (cytosol_0)
   Genes: fig|6666666.670881.peg.2548 or (fig|6666666.670881.peg.2548 and fig|6666666.670881.peg.2547)

269. S-adenosylmethione:2-demethylmenaquinone methyltransferase (rxn10094_c0)
   S-Adenosyl-L-methionine + 2-Demethylmenaquinone 8 -> H+ + Menaquinone 8 + S-Adenosyl-homocysteine  (cytosol_0)
   Genes: unknown gene

270. S Adenosyl L methionine unsaturated phospholipid methyltransferase methenylating (rxn06372_c0), EC 2.1.1.16
   S-Adenosyl-L-methionine + Phospholipid olefinic fatty acid <-> S-Adenosyl-homocysteine + H+ + Phospholipid methylene fatty acid  (cytosol_0)
   Genes: fig|6666666.670881.peg.749

271. S-adenosylmethione:2-demthylmenaquinone methyltransferase (menaquinone 7) (rxn13661_c0)
   Menaquinone 7 + S-Adenosyl-homocysteine + H+ -> 2dmmq7 + S-Adenosyl-L-methionine  (cytosol_0)
   Genes: unknown gene

272. S Adenosyl L methionine tRNA uridine 3 3 amino 3 carboxypropyltransferase (rxn06297_c0), EC 2.5.1.25
   S-Adenosyl-L-methionine + tRNA uridine <-> 2 H+ + 5-Methylthioadenosine + tRNA 3-(3-amino-3-carboxypropyl)-uridine  (cytosol_0)
   Genes: fig|6666666.670881.peg.1921

273. unknown_1 (rxn44694_c0), EC 2.1.1.272
   Cobalt-factor III + S-Adenosyl-L-methionine <-> S-Adenosyl-homocysteine + Cobalt-precorrin 4  (cytosol_0)

274. 1 4 dihydroxy 2 naphthoate octaprenyltransferase (rxn05267_c0)
   H+ + PPi + CO2 + NADH + 2dmmq7 -> all-trans-Heptaprenyl diphosphate + 1-4-Dihydroxy-2-naphthoate + NAD  (cytosol_0)
   Genes: unknown gene

275. rxn12008 (rxn12008_c0), EC 2.5.1.-
   Isopentenyldiphosphate + all-trans-Heptaprenyl diphosphate -> PPi + Farnesylfarnesylgeraniol + H+  (cytosol_0)
   Genes: unknown gene

276. CDP-diacylglycerol synthetase (n-C16:1) (rxn08310_c0), EC 2.7.7.41
   CTP + 1,2-dihexadec-9-enoyl-sn-glycerol 3-phosphate <-> PPi + H+ + CDP-1,2-dihexadec-9-enoylglycerol  (cytosol_0)
   Genes: fig|6666666.670881.peg.42

277. Phosphatidylserine syntase (n-C16:1) (rxn09209_c0), EC 2.7.8.8
   L-Serine + CDP-1,2-dihexadec-9-enoylglycerol -> CMP + 2 H+ + phosphatidylserine dihexadec-9-enoyl  (cytosol_0)
   Genes: fig|6666666.670881.peg.1996

278. Phosphatidylserine decarboxylase (n-C16:1) (rxn09201_c0), EC 4.1.1.65
   2 H+ + phosphatidylserine dihexadec-9-enoyl <-> CO2 + phosphatidylethanolamine dihexadec-9enoyl  (cytosol_0)
   Genes: fig|6666666.670881.peg.1997

279. anteisopentadecanoyl-phosphatidate cytidylyltransferase (rxn10224_c0), EC 2.7.7.41
   CTP + 1,2-dianteisopentadecanoyl-sn-glycerol 3-phosphate <-> PPi + H+ + CDP-1,2-dianteisopentadecanoylglycerol  (cytosol_0)
   Genes: fig|6666666.670881.peg.42

280. anteisopentadecanoyl-CDPdiacylglycerol-serine O-phosphatidyltransferase (rxn10230_c0), EC 2.7.8.8
   L-Serine + CDP-1,2-dianteisopentadecanoylglycerol -> CMP + 2 H+ + Dianteisopentadecanoylphosphatidylserine  (cytosol_0)
   Genes: fig|6666666.670881.peg.1996

281. anteisopentadecanoyl-phosphatidylserine decarboxylase (rxn10236_c0), EC 4.1.1.65
   2 H+ + Dianteisopentadecanoylphosphatidylserine <-> CO2 + Dianteisopentadecanoylphosphatidylethanolamine  (cytosol_0)
   Genes: fig|6666666.670881.peg.1997

282. 6-Phospho-beta-D-galactoside 6-phosphogalactohydrolase (rxn06349_c0), EC 3.2.1.85
   H2O + 6-Phospho-beta-D-galactoside <-> Alcohol + H+ + 6-Phospho-D-galactose  (cytosol_0)
   Genes: fig|6666666.670881.peg.2797

283. fatty-acid--CoA ligase (hexadecenoate), peroxisomal (rxn09450_c0)
   ATP + CoA + hexadecenoate -> PPi + AMP + Hexadecenoyl-CoA  (cytosol_0)
   Genes: fig|6666666.670881.peg.1371 or fig|6666666.670881.peg.2608 or fig|6666666.670881.peg.1372 or fig|6666666.670881.peg.481

284. UDPglucosamine 4-epimerase (rxn02737_c0), EC 5.1.3.16
   UDP-glucosamine <-> UDP-galactosamine  (cytosol_0)
   Genes: fig|6666666.670881.peg.459 or fig|6666666.670881.peg.1850 or fig|6666666.670881.peg.457 or fig|6666666.670881.peg.882

285. teichuronic acid (n=45), unlinked, GalNAc-GlcA repeated (rxn09996_c0)
   45 UDPglucuronate + 45 UDP-N-acetyl-D-galactosamine <-> 45 UDP + 45 UMP + teichuronic acid (GlcA + GalNac, 45 repeating unit)  (cytosol_0)
   Genes: unknown genes and fig|6666666.670881.peg.1456 and unknown genes

286. TECA4S (rxn10197_c0)
   H2O + 30 UDP-glucose + 30 UDP-N-acetyl-D-galactosamine <-> 30 UDP + 30 H+ + 30 UMP + tcam  (cytosol_0)

287. rxn04132 (rxn04132_c0)
   H2O + 5-Hydroxyisourate -> CO2 + H+ + (R)-Allantoin  (cytosol_0)
   Genes: unknown gene

288. anteisopentadecanoyl-lipoteichoic acid synthesis (n=24), linked, unsubstituted (rxn10296_c0), EC 2.7.8.12
   24 CDPglycerol + Diglucosyl-1,2 dianteisopentadecanoylglycerol <-> 24 CMP + 24 H+ + Anteisopentadecanoyllipoteichoic acid (n=24), linked, unsubstituted  (cytosol_0)
   Genes: fig|6666666.670881.peg.1861

289. anteisopentadecanoyl-lipoteichoic acid synthesis (n=24), linked, N-acetylglucosamine substituted (rxn10314_c0), EC 2.7.8.-
   24 UDP-N-acetylglucosamine + Anteisopentadecanoyllipoteichoic acid (n=24), linked, unsubstituted <-> 24 UDP + Anteisopentadecanoyllipoteichoic acid (n=24), linked, N-acetyl-D-glucosamine  (cytosol_0)
   Genes: fig|6666666.670881.peg.110

290. anteisoheptadecanoyl-lipoteichoic acid synthesis (n=24), linked, unsubstituted (rxn10293_c0), EC 2.7.8.12
   24 CDPglycerol + Diglucosyl-1,2 dianteisoheptadecanoylglycerol <-> 24 CMP + 24 H+ + Anteisoheptadecanoyllipoteichoic acid (n=24), linked, unsubstituted  (cytosol_0)
   Genes: fig|6666666.670881.peg.1861

291. anteisoheptadecanoyl-lipoteichoic acid synthesis (n=24), linked, N-acetylglucosamine substituted (rxn10311_c0), EC 2.7.8.-
   24 UDP-N-acetylglucosamine + Anteisoheptadecanoyllipoteichoic acid (n=24), linked, unsubstituted <-> 24 UDP + Anteisoheptadecanoyllipoteichoic acid (n=24), linked, N-acetyl-D-glucosamine  (cytosol_0)
   Genes: fig|6666666.670881.peg.110

292. ATP:protein-L-histidine N(pi)-phosphotransferase (rxn06197_c0), EC 2.7.13.1
   ATP + Protein histidine <-> ADP + H+ + Protein N-pros-phosphohistidine  (cytosol_0)
   Genes: fig|6666666.670881.peg.2370

293. FACOAL140(ISO) (rxn05247_c0), EC 6.2.1.3
   ATP + CoA + fa1 -> PPi + AMP + fa1coa  (cytosol_0)
   Genes: fig|6666666.670881.peg.481 or fig|6666666.670881.peg.1372 or fig|6666666.670881.peg.1371 or fig|6666666.670881.peg.2608

294. Glycyrrhizinate glucuronosylhydrolase (rxn02755_c0), EC 3.2.1.128
   H2O + Glycyrrhizin <-> Enoxolone + 1,2-beta-D-Glucuronosyl-D-glucuronate  (cytosol_0)
   Genes: fig|6666666.670881.peg.77

295. CDP-diacylglycerol synthetase (n-C18:1) (rxn08312_c0), EC 2.7.7.41
   CTP + 1,2-dioctadec-11-enoyl-sn-glycerol 3-phosphate <-> PPi + H+ + CDP-1,2-dioctadec-11-enoylglycerol  (cytosol_0)
   Genes: fig|6666666.670881.peg.42

296. Phosphatidylserine syntase (n-C18:1) (rxn09211_c0), EC 2.7.8.8
   L-Serine + CDP-1,2-dioctadec-11-enoylglycerol -> CMP + 2 H+ + phosphatidylserine dioctadec-11-enoyl  (cytosol_0)
   Genes: fig|6666666.670881.peg.1996

297. Phosphatidylserine decarboxylase (n-C18:1) (rxn09203_c0), EC 4.1.1.65
   2 H+ + phosphatidylserine dioctadec-11-enoyl <-> CO2 + phosphatidylethanolamine dioctadec-11-enoyl  (cytosol_0)
   Genes: fig|6666666.670881.peg.1997

298. CDP-diacylglycerol synthetase (n-C16:0) (rxn08309_c0), EC 2.7.7.41
   CTP + 1,2-dihexadecanoyl-sn-glycerol 3-phosphate <-> PPi + H+ + CDP-1,2-dihexadecanoylglycerol  (cytosol_0)
   Genes: fig|6666666.670881.peg.42

299. Phosphatidylserine syntase (n-C16:0) (rxn09208_c0), EC 2.7.8.8
   L-Serine + CDP-1,2-dihexadecanoylglycerol -> CMP + 2 H+ + phosphatidylserine dihexadecanoyl  (cytosol_0)
   Genes: fig|6666666.670881.peg.1996

300. Phosphatidylserine decarboxylase (n-C16:0) (rxn09200_c0), EC 4.1.1.65
   2 H+ + phosphatidylserine dihexadecanoyl <-> CO2 + phosphatidylethanolamine dihexadecanoyl  (cytosol_0)
   Genes: fig|6666666.670881.peg.1997

301. [Protein]-L-serine epimerase (rxn06870_c0), EC 5.1.1.16
   Protein serine <-> [Protein]-D-serine  (cytosol_0)
   Genes: fig|6666666.670881.peg.2397

302. Glycerone phosphate phosphohydrolase (alkaline optimum) (rxn00743_c0), EC 3.1.3.1, 3.1.3.2
   H2O + Glycerone-phosphate -> Phosphate + Glycerone  (cytosol_0)
   Genes: fig|6666666.670881.peg.1812 or fig|6666666.670881.peg.901

303. ADP:D-ribose-5-phosphate adenylyltransferase (rxn00773_c0), EC 2.7.7.35
   ADP + ribose-5-phosphate <-> Phosphate + ADPribose  (cytosol_0)
   Genes: fig|6666666.670881.peg.1862

304. FACOAL170(ISO) (rxn05252_c0), EC 6.2.1.3
   ATP + CoA + fa11 -> PPi + AMP + fa11coa  (cytosol_0)
   Genes: fig|6666666.670881.peg.1372 or fig|6666666.670881.peg.481 or fig|6666666.670881.peg.1371 or fig|6666666.670881.peg.2608

305. cyclic 2,3-diphosphoglycerate synthase (rxn02362_c0), EC 4.6.1.-
   ATP + DPG <-> ADP + Phosphate + H+ + cDPG  (cytosol_0)
   Genes: fig|6666666.670881.peg.2810

306. isopentadecanoyl-lipoteichoic acid synthesis (n=24), linked, unsubstituted (rxn10295_c0), EC 2.7.8.12
   24 CDPglycerol + Diglucosyl-1,2 diisopentadecanoylglycerol <-> 24 CMP + 24 H+ + Isopentadecanoyllipoteichoic acid (n=24), linked, unsubstituted  (cytosol_0)
   Genes: fig|6666666.670881.peg.1861

307. isopentadecanoyl-lipoteichoic acid synthesis (n=24), linked, N-acetylglucosamine substituted (rxn10313_c0), EC 2.7.8.-
   24 UDP-N-acetylglucosamine + Isopentadecanoyllipoteichoic acid (n=24), linked, unsubstituted <-> 24 UDP + Isopentadecanoyllipoteichoic acid (n=24), linked, N-acetyl-D-glucosamine  (cytosol_0)
   Genes: fig|6666666.670881.peg.110

308. Triacetolactone lactonohydrolase (rxn02630_c0), EC 3.1.1.38
   H2O + Triacetate lactone <-> Triacetate  (cytosol_0)
   Genes: fig|6666666.670881.peg.2799

309. S-Methyl-3-phospho-1-thio-D-glycerate phosphohydrolase (rxn03002_c0), EC 3.1.3.14
   H2O + S-Methyl-3-phospho-1-thio-D-glycerate <-> Phosphate + H+ + S-Methyl-1-thio-D-glycerate  (cytosol_0)
   Genes: fig|6666666.670881.peg.1442

310. (1R,2S)-1-Hydroxypropane-1,2,3-tricarboxylate 1-epimerase (rxn01665_c0), EC 5.1.2.6
   D-threo-Isocitric acid <-> D-erythro-Isocitric acid  (cytosol_0)
   Genes: fig|6666666.670881.peg.1813

311. Lysolecithin 2,3-acylmutase (rxn02391_c0), EC 5.4.1.1
   3-Lysolecithin <-> 2-Lysolecithin  (cytosol_0)
   Genes: fig|6666666.670881.peg.304 or fig|6666666.670881.peg.1026

312. FACOAL150(ISO) (rxn05249_c0), EC 6.2.1.3
   ATP + CoA + fa3 -> PPi + AMP + fa3coa  (cytosol_0)
   Genes: fig|6666666.670881.peg.2608 or fig|6666666.670881.peg.1371 or fig|6666666.670881.peg.481 or fig|6666666.670881.peg.1372

313. isopentadecanoyl-phosphatidate cytidylyltransferase (rxn10223_c0), EC 2.7.7.41
   CTP + 1,2-diisopentadecanoyl-sn-glycerol 3-phosphate <-> PPi + H+ + CDP-1,2-diisopentadecanoylglycerol  (cytosol_0)
   Genes: fig|6666666.670881.peg.42

314. isopentadecanoyl-CDPdiacylglycerol-serine O-phosphatidyltransferase (rxn10229_c0), EC 2.7.8.8
   L-Serine + CDP-1,2-diisopentadecanoylglycerol -> CMP + 2 H+ + Diisopentadecanoylphosphatidylserine  (cytosol_0)
   Genes: fig|6666666.670881.peg.1996

315. isopentadecanoyl-phosphatidylserine decarboxylase (rxn10235_c0), EC 4.1.1.65
   2 H+ + Diisopentadecanoylphosphatidylserine <-> CO2 + Diisopentadecanoylphosphatidylethanolamine  (cytosol_0)
   Genes: fig|6666666.670881.peg.1997

316. rxn07056 (rxn07056_c0), EC 3.5.1.1, 3.5.1.12, 3.5.1.19
   H2O + Amide <-> NH3 + Carboxylic acid  (cytosol_0)
   Genes: fig|6666666.670881.peg.1491

317. Dihydrolipoamide:NAD+ oxidoreductase (rxn01241_c0), EC 1.8.1.4
   NAD + Dihydrolipoamide <-> NADH + H+ + Lipoamide  (cytosol_0)
   Genes: fig|6666666.670881.peg.2155

318. UDPgalactose D galactosyl 1 4 beta D glucosyl R beta 1 3 galactosyltransferase (rxn06690_c0), EC 2.4.1.179
   UDP-galactose + D-Galactosyl-1,4-beta-D-glucosyl-R <-> UDP + D-Galactosyl-1,3-beta-D-galactosyl-1,4-beta-D-glucosyl-R  (cytosol_0)
   Genes: fig|6666666.670881.peg.18

319. myristoyl-lipoteichoic acid synthesis (n=24), linked, unsubstituted (rxn10290_c0), EC 2.7.8.12
   24 CDPglycerol + Diglucosyl-1,2 dimyristoylglycerol <-> 24 CMP + 24 H+ + Myristoyllipoteichoic acid (n=24), linked, unsubstituted  (cytosol_0)
   Genes: fig|6666666.670881.peg.1861

320. myristoyl-lipoteichoic acid synthesis (n=24), linked, N-acetylglucosamine substituted (rxn10308_c0), EC 2.7.8.-
   24 UDP-N-acetylglucosamine + Myristoyllipoteichoic acid (n=24), linked, unsubstituted <-> 24 UDP + Myristoyllipoteichoic acid (n=24), linked, N-acetyl-D-glucosamine  (cytosol_0)
   Genes: fig|6666666.670881.peg.110

321. Undecaprenyl-diphospho-N-acetylmuramoyl-(N-acetylglucosamine)- (rxn03409_c0), EC 6.3.1.2
   ATP + NH3 + Undecaprenyl-diphospho-N-acetylmuramoyl--N-acetylglucosamine-L-ala-D-glu-meso-2-6-diaminopimeloyl-D-ala-D-ala -> ADP + Phosphate + H+ + Undecaprenyl-diphospho-N-acetylmuramoyl-(N-acetylglucosamine)-L-alanyl-D-glutaminyl-meso-2,6-diaminopimeloyl-D-alanyl-D-alanine  (cytosol_0)
   Genes: fig|6666666.670881.peg.2183

322. 1 4 alpha glucan branching enzyme (rxn05740_c0)
   Phosphate + Glycogen <-> Glucose-1-phosphate + glycogen(n-1)  (cytosol_0)
   Genes: fig|6666666.670881.peg.691

323. CDP-glycerol:poly(glycerophosphate) glycerophosphotransferase (rxn10192_c0), EC 2.7.8.12
   45 CDPglycerol + N-Acetyl-beta-D-mannosaminyl-1,4-N-acetyl-D- glucosaminyldiphosphoundecaprenol <-> 45 CMP + 45 H+ + Prenol-45n teichoic acid  (cytosol_0)
   Genes: unknown gene and fig|6666666.670881.peg.1861

324. adenylate kinase (Inorganic triphosphate) (rxn10052_c0)
   AMP + Triphosphate <-> ADP + PPi  (cytosol_0)
   Genes: fig|6666666.670881.peg.3003

325. rxn04133 (rxn04133_c0)
   H2O + 5-Hydroxyisourate -> CO2 + H+ + Allantoin  (cytosol_0)
   Genes: unknown gene

326. 11-Deoxycorticosterone ketol-isomerase (rxn02907_c0), EC 5.3.1.21
   DOC <-> 20-Hydroxy-3-oxopregn-4-en-21-al  (cytosol_0)
   Genes: fig|6666666.670881.peg.2905

327. palmitoyl-lipoteichoic acid synthesis (n=24), linked, unsubstituted (rxn10289_c0), EC 2.7.8.12
   24 CDPglycerol + Diglucosyl-1,2 dipalmitoylglycerol <-> 24 CMP + 24 H+ + Palmitoyllipoteichoic acid (n=24), linked, unsubstituted  (cytosol_0)
   Genes: fig|6666666.670881.peg.1861

328. palmitoyl-lipoteichoic acid synthesis (n=24), linked, N-acetylglucosamine substituted (rxn10307_c0), EC 2.7.8.-
   24 UDP-N-acetylglucosamine + Palmitoyllipoteichoic acid (n=24), linked, unsubstituted <-> 24 UDP + Palmitoyllipoteichoic acid (n=24), linked, N-acetyl-D-glucosamine  (cytosol_0)
   Genes: fig|6666666.670881.peg.110

329. hydrogen peroxide reductase (thioredoxin) (rxn09296_c0), EC 1.11.1.-
   H2O2 + trdrd -> 2 H2O + trdox  (cytosol_0)
   Genes: fig|6666666.670881.peg.1999

330. protein dithiol NADP plus oxidoreductase (rxn06526_c0), EC 1.8.1.8
   NADP + Protein dithiol <-> NADPH + H+ + Protein disulfide  (cytosol_0)
   Genes: fig|6666666.670881.peg.1489

331. FADH2 NAD plus oxidoreductase (rxn08458_c0), EC 1.5.1.37
   NADH + FAD + 2 H+ <-> NAD + FADH2  (cytosol_0)
   Genes: fig|6666666.670881.peg.63

332. CDP-diacylglycerol synthetase (n-C14:0) (rxn08307_c0), EC 2.7.7.41
   CTP + 1,2-ditetradecanoyl-sn-glycerol 3-phosphate <-> PPi + H+ + CDP-1,2-ditetradecanoylglycerol  (cytosol_0)
   Genes: fig|6666666.670881.peg.42

333. Phosphatidylserine syntase (n-C14:0) (rxn09206_c0), EC 2.7.8.8
   L-Serine + CDP-1,2-ditetradecanoylglycerol -> CMP + 2 H+ + phosphatidylserine ditetradecanoyl  (cytosol_0)
   Genes: fig|6666666.670881.peg.1996

334. Phosphatidylserine decarboxylase (n-C14:0) (rxn09198_c0), EC 4.1.1.65
   2 H+ + phosphatidylserine ditetradecanoyl <-> CO2 + phosphatidylethanolamine ditetradecanoyl  (cytosol_0)
   Genes: fig|6666666.670881.peg.1997

335. fatty-acid--CoA ligase (octadecenoate) (rxn09448_c0)
   ATP + CoA + octadecenoate -> PPi + AMP + Octadecenoyl-CoA  (cytosol_0)
   Genes: fig|6666666.670881.peg.481 or fig|6666666.670881.peg.1372 or fig|6666666.670881.peg.2608 or fig|6666666.670881.peg.1371

336. stearoyl-CoA desaturase (n-C18:0CoA -> n-C18:1CoA) (rxn09458_c0)
   2 H2O + NADP + Octadecenoyl-CoA -> 2 H+ + strcoa + NADPH + O2  (cytosol_0)
   Genes: unknown gene

337. 2 dehydropantoate formaldehyde lyase 3 methyl 2 oxobutanoate forming (rxn00905_c0), EC 2.1.2.11, 4.1.2.12
   2-Dehydropantoate <-> Formaldehyde + 3-Methyl-2-oxobutanoate  (cytosol_0)
   Genes: fig|6666666.670881.peg.1799 or fig|6666666.670881.peg.2027

338. formaldehyde:NAD+ oxidoreductase (mycothiol-formylating) (rxn03618_c0), EC 1.2.1.-, 1.2.1.66
   NAD + Formaldehyde + Mycothiol <-> NADH + H+ + S-Formylmycothiol  (cytosol_0)
   Genes: fig|6666666.670881.peg.47

339. 4-(phosphonooxy)threonine:NAD oxidoreductase (rxn11663_c0), EC 1.1.1.262
   NAD + 4-(Phosphonooxy)-threonine <-> NADH + CO2 + 3-Amino-2-oxopropyl phosphate  (cytosol_0)
   Genes: fig|6666666.670881.peg.1644

340. 2-octaprenyl-6-methoxyphenol hydroxylase (rxn12224_c0)
   O2 + 2-Octaprenyl-6-methoxyphenol -> 2-Octaprenyl-6-methoxy-1,4-benzoquinone + H2O  (cytosol_0)
   Genes: unknown gene

341. 2C methyl D erythritol 2 4 cyclodiphosphate dehydratase (rxn05293_c0)
   H+ + NADH + 2-C-methyl-D-erythritol2-4-cyclodiphosphate -> NAD + 1-Hydroxy-2-methyl-2-butenyl 4-diphosphate + H2O  (cytosol_0)
   Genes: unknown gene

342. LPS heptose kinase I (LPS core synthesis) (rxn08708_c0)
   heptosyl-heptosyl-kdo2-lipidA + ATP -> ADP + 4 H+ + phospho-heptosyl-heptosyl-kdo2-lipidA  (cytosol_0)
   Genes: unknown gene

343. heptosyltransferase III (LPS core synthesis) (rxn08712_c0)
   phospho-heptosyl-heptosyl-kdo2-lipidA + ADP-L-glycero-D-manno-heptose -> ADP + heptosyl-phospho-heptosyl-heptosyl-kdo2-lipidA  (cytosol_0)
   Genes: unknown gene

344. LPS heptose kinase II (LPS core synthesis) (rxn08709_c0)
   heptosyl-phospho-heptosyl-heptosyl-kdo2-lipidA + ATP -> ADP + H+ + phospho-heptosyl-phospho-heptosyl-heptosyl-kdo2-lipidA  (cytosol_0)
   Genes: unknown gene

345. 3-deoxy-D-manno-octulosonic acid transferase III (LPS core biosynthesis) (rxn08954_c0)
   phospho-heptosyl-phospho-heptosyl-heptosyl-kdo2-lipidA + CMP-KDO -> H+ + CMP + kdo-phospho-heptosyl-phospho-heptosyl-heptosyl-kdo2-lipidA  (cytosol_0)
   Genes: unknown gene

346. rhamnosyltransferase I (LPS core biosynthesis) (rxn09225_c0)
   4 H+ + dTDP-rhamnose + kdo-phospho-heptosyl-phospho-heptosyl-heptosyl-kdo2-lipidA -> dTDP + inner core oligosaccharide lipid A  (cytosol_0)
   Genes: unknown gene

347. glucosyltransferase I (LPS core synthesis) (rxn08618_c0)
   UDP-glucose + inner core oligosaccharide lipid A -> 4 H+ + UDP + glucosyl-inner core oligosaccharide lipid A  (cytosol_0)
   Genes: unknown gene

348. galactosyltransferase I (LPS core synthesis) (rxn08583_c0)
   glucosyl-inner core oligosaccharide lipid A + UDP-glucose -> UDP + galactosyl-glucosyl-inner core oligosaccharide lipid A  (cytosol_0)
   Genes: unknown gene

349. glucosyltransferase II (LPS core synthesis) (rxn08619_c0)
   UDP-glucose + galactosyl-glucosyl-inner core oligosaccharide lipid A -> glucosyl-galactosyl-glucosyl-inner core oligosaccharide lipid A + UDP  (cytosol_0)
   Genes: unknown gene

350. glucosyltransferase III (LPS core synthesis) (rxn08620_c0)
   glucosyl-galactosyl-glucosyl-inner core oligosaccharide lipid A + UDP-glucose -> glucosyl-glucosyl-galactosyl-glucosyl-inner core oligosaccharide lipid A + UDP  (cytosol_0)
   Genes: unknown gene

351. heptosyltransferase IV (LPS core synthesis) (rxn08713_c0)
   glucosyl-glucosyl-galactosyl-glucosyl-inner core oligosaccharide lipid A + ADP-L-glycero-D-manno-heptose -> ADP + core oligosaccharide lipid A  (cytosol_0)
   Genes: unknown gene

352. Adenosine 3 5 bisphosphate 3 phosphohydrolase (rxn00137_c0), EC 3.1.3.7
   H2O + Adenosine 3-5-bisphosphate -> Phosphate + AMP  (cytosol_0)
   Genes: unknown gene

353. 2-octaprenylphenol hydroxylase (rxn12225_c0)
   O2 + 2 2-Octaprenylphenol -> 2 2-Octaprenyl-6-hydroxyphenol  (cytosol_0)
   Genes: unknown gene

354. Fatty acid oxidation (double bond on even num. carbon), peroxisomal (rxn09468_c0)
   8 NADH + NADP + 8 H2O2 + 8 H+ + 9 Acetyl-CoA -> 8 CoA + NADPH + 8 O2 + Octadecenoyl-CoA + 8 NAD + 8 H2O  (cytosol_0)
   Genes: unknown gene

355. NCAIR synthetase and NCAIR mutase (rxn05229_c0)
   AIR + H2CO3 + ATP -> ADP + 5'-Phosphoribosyl-4-carboxy-5-aminoimidazole + H+ + Phosphate  (cytosol_0)
   Genes: unknown gene

356. trans-hexaprenyltranstransferase (rxn03891_c0), EC 2.5.1.-, 2.5.1.30
   all-trans-Hexaprenyl diphosphate + Isopentenyldiphosphate -> H+ + PPi + all-trans-Heptaprenyl diphosphate  (cytosol_0)
   Genes: unknown gene

357. 4-amino-2-methyl-5-phosphomethylpyrimidine synthetase (rxn08131_c0)
   AIR + H2O + NAD -> 4-Amino-5-phosphomethyl-2-methylpyrimidine + 4 H+ + NADH + 2 Formate  (cytosol_0)
   Genes: unknown gene

358. Formate:dihydrofolate ligase (ADP-forming) (rxn01604_c0), EC 6.3.4.17
   ATP + Formate + Dihydrofolate <-> ADP + Phosphate + 10-Formyldihydrofolate  (cytosol_0)
   Genes: fig|6666666.670881.peg.2713

359. Acetyl-CoA:carbon-dioxide ligase (ADP-forming) (rxn00553_c0)
   ATP + Acetyl-CoA + H2CO3 <-> ADP + H+ + Phosphate + Malonyl-CoA  (cytosol_0)
   Genes: fig|6666666.670881.peg.253

360. 2-Acetolactate methylmutase (rxn02187_c0), EC 5.4.99.3
   ALCTT <-> 2-Oxo-3-hydroxyisovalerate  (cytosol_0)

361. EX_cpd00229_b
   Glycolaldehyde ->  (extracellular_0)

362. EX_cpd00029_b
   Acetate ->  (extracellular_0)

363. EX_cpd00141_b
   Propionate ->  (extracellular_0)

364. cpd11493[b] exchange (EX_cpd11493_b)
   -> ACP  (extracellular_0) Closed in the default model.

365. cpd00047[b] exchange (EX_cpd00047_b)
   Formate ->  (extracellular_0)

366. cpd00239[b] exchange (EX_cpd00239_b)
   <-> H2S  (extracellular_0)

367. cpd11746[b] exchange (EX_cpd11746_b)
   <-> Cellulose  (extracellular_0)

368. cpd00158[b] exchange (EX_cpd00158_b)
   -> CELB  (extracellular_0) Closed in the default model.

369. ATP aminohydrolase (rxn00064_c0), EC 3.5.4.18
   H2O + ATP + H+ -> NH3 + ITP  (cytosol_0)

370. cellulosebreakdown1 (rxn_Endglu_c0)
   Cellulose + H2O -> Cellodextrin  (extracellular_0)
   Genes: celZ

371. cellulosebreakdown2 (rxn_Exoglu_c0)
   Cellodextrin + H2O -> 2 CELB  (extracellular_0)
   Genes: celY

372. cellulosebreakdown3 (rxn_bglu_c0)
   CELB + H2O -> 2 D-Glucose  (extracellular_0)
   Genes: bglB